Dorea_longicatena (ChildrenGutMicrobialGEMs): Terpenoid backbone biosynthesis
Organism: Dorea longicatena
13 reactions.

1. isopentenyl-diphosphate:NAD(P)+ oxidoreductase, EC 1.17.1.2
   H+ + NADPH + 1-Hydroxy-2-methyl-2-butenyl 4-diphosphate → Isopentenyldiphosphate + H2O + NADP  (cyrosol)

2. trans,trans-Farnesyl-diphosphate:isopentenyl-diphosphate, EC 2.5.1.29
   Isopentenyldiphosphate + Farnesyldiphosphate → PPi + Geranylgeranyl diphosphate  (cyrosol)

3. di-trans,poly-cis-Decaprenyl-diphosphate:isopentenyl-diphosphate, EC 2.5.1.31
   7 Isopentenyldiphosphate + trans,trans,cis-Geranylgeranyl diphosphate → 7 PPi + Bactoprenyl diphosphate  (cyrosol)

4. Isopentenyl-diphosphate delta3-delta2-isomerase, EC 5.3.3.2
   Isopentenyldiphosphate ⇌ DMAPP  (cyrosol)

5. Dimethylallyl-diphosphate:isopentenyl-diphosphate, EC 2.5.1.1
   Isopentenyldiphosphate + DMAPP → PPi + Geranyldiphosphate  (cyrosol)

6. Geranyl-diphosphate:isopentenyl-diphosphate geranyltrans-transferase, EC 2.5.1.1
   Isopentenyldiphosphate + Geranyldiphosphate → PPi + Farnesyldiphosphate  (cyrosol)

7. dimethyallyl diphosphate:NADP+ oxidoreductase, EC 1.17.1.2
   H+ + NADPH + 1-Hydroxy-2-methyl-2-butenyl 4-diphosphate → H2O + NADP + DMAPP  (cyrosol)

8. 1-Deoxy-D-xylulose-5-phosphate isomeroreductase, EC 1.1.1.267
   NADP + 2-C-methyl-D-erythritol4-phosphate ⇌ H+ + NADPH + 1-deoxy-D-xylulose5-phosphate  (cyrosol)

9. 1-hydroxy-2-methyl-2-(E)-butenyl 4-diphosphate reductase (ipdp), EC 1.17.1.2
   H+ + NADH + 1-Hydroxy-2-methyl-2-butenyl 4-diphosphate → Isopentenyldiphosphate + H2O + NAD  (cyrosol)

10. 1-hydroxy-2-methyl-2-(E)-butenyl 4-diphosphate reductase (dmpp), EC 1.17.1.2
   H+ + NADH + 1-Hydroxy-2-methyl-2-butenyl 4-diphosphate → H2O + NAD + DMAPP  (cyrosol)

11. CTP: 2-C-Methyl-D-erythritol 4-phosphate cytidylyltransferase, EC 2.7.7.60
   CTP + 2-C-methyl-D-erythritol4-phosphate ⇌ PPi + 4--cytidine5-diphospho-2-C-methyl-D-erythritol  (cyrosol)

12. ATP: 4-(Cytidine 5'-diphospho)-2-C-methyl-D-erythritol, EC 2.7.1.148
   ATP + 4--cytidine5-diphospho-2-C-methyl-D-erythritol ⇌ ADP + 2-phospho-4--cytidine5-diphospho-2-C-methyl-D-erythritol  (cyrosol)

13. 2-Phospho-4-(cytidine 5'-diphospho)-2-C-methyl-D-erythritol, EC 4.6.1.12
   2-phospho-4--cytidine5-diphospho-2-C-methyl-D-erythritol ⇌ 2-C-methyl-D-erythritol2-4-cyclodiphosphate + CMP  (cyrosol)